Cardiolipin Biosynthesis CL(16:1(9Z)/16:1(9Z)/16:0/18:4(6Z,9Z,12Z,15Z)) (SMP0209733)

Organism: Homo sapiens
Category: Metabolite Pathway / Metabolic

Summary:
Cardiolipin (CL) is an important component of the inner mitochondrial membrane where it constitutes about 20% of the total lipid composition. It is essential for the optimal function of numerous enzymes that are involved in mitochondrial energy metabolism (Wikipedia). Cardiolipin biosynthesis occurs mainly in the mitochondria, but there also exists an alternative synthesis route for CDP-diacylglycerol that takes place in the endoplasmic reticulum. This second route may supplement this pathway. All membrane-localized enzymes are coloured dark green in the image. First, dihydroxyacetone phosphate (or glycerone phosphate) from glycolysis is used by the cytosolic enzyme glycerol-3-phosphate dehydrogenase [NAD(+)] to synthesize sn-glycerol 3-phosphate. Second, the mitochondrial outer membrane enzyme glycerol-3-phosphate acyltransferase esterifies an acyl-group to the sn-1 position of sn-glycerol 3-phosphate to form 1-acyl-sn-glycerol 3-phosphate (lysophosphatidic acid or LPA). Third, the enzyme 1-acyl-sn-glycerol-3-phosphate acyltransferase converts LPA into phosphatidic acid (PA or 1,2-diacyl-sn-glycerol 3-phosphate) by esterifying an acyl-group to the sn-2 position of the glycerol backbone. PA is then transferred to the inner mitochondrial membrane to continue cardiolipin synthesis. Fourth, magnesium-dependent phosphatidate cytidylyltransferase catalyzes the conversion of PA into CDP-diacylglycerol. Fifth, CDP-diacylglycerol--glycerol-3-phosphate 3-phosphatidyltransferase synthesizes phosphatidylglycerophosphate (PGP). Sixth, phosphatidylglycerophosphatase and protein-tyrosine phosphatase dephosphorylates PGP to form phosphatidylglycerol (PG). Last, cardiolipin synthase catalyzes the synthesis of cardiolipin by transferring a phosphatidyl group from a second CDP-diacylglycerol to PG. It requires a divalent metal cation cofactor.

Proteins:
Glycerol-3-phosphate dehydrogenase [NAD(+)], cytoplasmic (GPD1, P21695); 1-Acyl-sn-glycerol-3-phosphate acyltransferase epsilon (AGPAT5, Q9NUQ2); Phosphatidate cytidylyltransferase 2 (CDS2, O95674); CDP-diacylglycerol--glycerol-3-phosphate 3-phosphatidyltransferase, mitochondrial (PGS1, Q32NB8); Phosphatidylglycerophosphatase and protein-tyrosine phosphatase 1 (PTPMT1, Q8WUK0); Cardiolipin synthase (CRLS1, Q9UJA2)

Metabolites:
CDP-DG(16:1(9Z)/16:1(9Z)); Cytidine monophosphate; Cytidine triphosphate; Dihydroxyacetone phosphate; Glycerol 3-phosphate; LysoPA(16:1(9Z)/0:0); NAD; NADH; PA(16:1(9Z)/16:1(9Z)); Palmitoleyl-CoA; PG(16:0/16:0); PGP(16:1(9Z)/16:1(9Z))

Reactions among these elements:
1. Dihydroxyacetone phosphate + NADH => Glycerol 3-phosphate + NAD; enzyme: Glycerol-3-phosphate dehydrogenase [NAD(+)], cytoplasmic (GPD1)
2. Palmitoleyl-CoA + Glycerol 3-phosphate => Coenzyme A + LysoPA(16:1(9Z)/0:0); enzyme: Glycerol-3-phosphate acyltransferase (GPAM), glycerol-3-phosphate acyltransferase
3. LysoPA(16:1(9Z)/0:0) + Palmitoleyl-CoA => PA(16:1(9Z)/16:1(9Z)) + Coenzyme A; enzyme: 1-Acyl-sn-glycerol-3-phosphate acyltransferase epsilon (AGPAT5)
4. Cytidine triphosphate + PA(16:1(9Z)/16:1(9Z)) => Pyrophosphate + CDP-DG(16:1(9Z)/16:1(9Z)); enzyme: Phosphatidate cytidylyltransferase 2 (CDS2)
5. CDP-DG(16:1(9Z)/16:1(9Z)) + Glycerol 3-phosphate => PGP(16:1(9Z)/16:1(9Z)) + Cytidine monophosphate; enzyme: CDP-diacylglycerol--glycerol-3-phosphate 3-phosphatidyltransferase, mitochondrial (PGS1)

References:
PMID 16678169, PMID 21173190, PMID 22409430, PMID 18238778, PMID 16460752, PMID 24549054, PMID 7772607, PMID 14702039, PMID 17974005